One subsystem of ipfasbml (Nexia23/Plasmodium_abs_FBA), a genome-scale metabolic model of Plasmodium falciparum 3D7: 8 reactions and 6 genes.

reaction | equation | compartment | EC | gene rule | PMID
5-fluorouridine:phosphate alpha-D-ribosyltransferase | alpha-D-Ribose 1-phosphate + 5-FU <=> Orthophosphate + 5-Fluorouridine | cytoplasm | 2.4.2.3 | PNP | -
6-thioinosine 5'-monophosphate:diphosphate phospho-D-ribosyltransferase | 5-Phospho-alpha-D-ribose 1-diphosphate + 6-Mercaptopurine => Diphosphate + 6-Thioinosine-5'-monophosphate | cytoplasm | 2.4.2.8 | HGPRT | -
6-thioinosine 5'-monophosphate:NAD+ oxidoreductase | H2O + NAD+ + 6-Thioinosine-5'-monophosphate => NADH + H+ + 6-Thioxanthine 5'-monophosphate | cytoplasm | 1.1.1.205 | IMPDH | -
6-thioxanthine 5'-monophosphate:L-glutamine amido-ligase (AMP-forming) | H2O + ATP + L-Glutamine + 6-Thioxanthine 5'-monophosphate => Diphosphate + AMP + L-Glutamate + H+ + 6-Thioguanosine monophosphate | cytoplasm | 6.3.5.2 | GMPS | -
6-methylthiopurine 5'-monophosphate ribonucleotide:diphosphate phospho-D-ribosyltransferase | 5-Phospho-alpha-D-ribose 1-diphosphate + 6-Methylmercaptopurine => Diphosphate + 6-Methylthiopurine 5'-monophosphate ribonucleotide | cytoplasm | 2.4.2.8 | HGPRT | -
inosine triphosphate pyrophosphatase | H2O + 6-Mercaptopurine ribonucleoside triphosphate => Diphosphate + 6-Thioinosine-5'-monophosphate | cytoplasm | 3.6.1.19 | PF3D7_0720800 | -
6-thioguanosine monophosphate:diphosphate phospho-D-ribosyltransferase | 5-Phospho-alpha-D-ribose 1-diphosphate + Thioguanine => Diphosphate + 6-Thioguanosine monophosphate | cytoplasm | 2.4.2.8 | HGPRT | -
5-deoxy-5-fluorocytidine aminohydrolase | H2O + H+ + 5''-Deoxy-5-fluorocytidine => NH3 + Doxifluridine | cytoplasm | 3.5.4.5 | PF3D7_1349400 | -

Genes: PNP, HGPRT, IMPDH, PF3D7_0720800, GMPS, PF3D7_1349400

Subsystem: Drug metabolism - other enzymes